Murein Biosynthesis in Actinomyces radingae DSM 9169
Subsystem of EMBL GEMs Actinomyces radingae DSM 9169, a genome-scale metabolic model of Actinomyces radingae DSM 9169. It holds 10 reactions and 7 genes.
The model file names no subsystems; reactions are grouped by the subsystem or pathway that their identifiers have in BiGG, VMH, KEGG or MetaCyc, so a group may be only a fragment of its pathway.

reaction | equation | compartment | EC | gene rule | PMID
Murein D,D-carboxypeptidase (murein5p3p) (periplasm) | H2O + Two linked disacharide pentapeptide and tripeptide murein units (uncrosslinked, middle of chain) → D-Alanine + Two linked disacharide tetrapeptide and tripeptide murein units (uncrosslinked, middle of chain) | periplasm | 3.4.16.4 | WP_092648776.1 or WP_092649144.1 | -
Murein polymerizing transglycosylase | 2 Undecaprenyl-diphospho-N-acetylmuramoyl-(N-acetylglucosamine)-L-ala-D-glu-meso-2,6-diaminopimeloyl-D-ala-D-ala [cytosol] → 2 H+ [cytosol] + 2 Undecaprenyl diphosphate [cytosol] + Two linked disacharide pentapeptide murein units (uncrosslinked, middle of chain) [periplasm] | several | - | WP_070725301.1 or WP_092648469.1 or WP_092649027.1 or (WP_070725301.1 and WP_092648033.1) | -
Murein crosslinking transpeptidase 1A:(A2pm->D-ala) (periplasm) | Two linked disacharide pentapeptide murein units (uncrosslinked, middle of chain) → D-Alanine + Two disacharide linked murein units, pentapeptide crosslinked tetrapeptide (A2pm->D-ala) (middle of chain) | periplasm | - | WP_070725301.1 or WP_092648065.1 | -
Murein D,D-carboxypeptidase (murein5px4p) (periplasm) | H2O + Two disacharide linked murein units, pentapeptide crosslinked tetrapeptide (A2pm->D-ala) (middle of chain) → D-Alanine + Two disacharide linked murein units, tetrapeptide corsslinked tetrapeptide (A2pm->D-ala) (middle of chain) | periplasm | 3.4.16.4 | WP_092648776.1 or WP_092649144.1 | -
Murein crosslinking transpeptidase 1B:(A2pm->A2pm) (periplasm) | Two linked disacharide pentapeptide murein units (uncrosslinked, middle of chain) → D-Alanyl-D-alanine + Two disacharide linked murein units, pentapeptide corsslinked tripeptide (A2pm->A2pm) (middle of chain) | periplasm | - | WP_070725301.1 or WP_092648065.1 | -
Murein D,D-carboxypeptidase (murein5p5p) (periplasm) | H2O + Two linked disacharide pentapeptide murein units (uncrosslinked, middle of chain) → D-Alanine + Two linked disacharide pentapeptide and tetrapeptide murein units (uncrosslinked, middle of chain) | periplasm | 3.4.16.4 | WP_092648776.1 or WP_092649144.1 | -
Murein D,D-carboxypeptidase (murein5p4p) (periplasm) | H2O + Two linked disacharide pentapeptide and tetrapeptide murein units (uncrosslinked, middle of chain) → D-Alanine + Two linked disacharide tetrapeptide murein units (uncrosslinked, middle of chain) | periplasm | 3.4.16.4 | WP_092648776.1 or WP_092649144.1 | -
Murein polymerizing transglycosylase 2 (three linked units) | Undecaprenyl-diphospho-N-acetylmuramoyl-(N-acetylglucosamine)-L-ala-D-glu-meso-2,6-diaminopimeloyl-D-ala-D-ala [cytosol] + Two linked disacharide pentapeptide murein units (uncrosslinked, middle of chain) [periplasm] → H+ [cytosol] + Undecaprenyl diphosphate [cytosol] + Three linked disacharide pentapeptide murein units (uncrosslinked, middle of chain) [periplasm] | several | - | WP_070725301.1 or (WP_070725301.1 and WP_092648033.1) | -
Murein crosslinking transpeptidase 1A:(A2pm->D-ala) (periplasm) | Three linked disacharide pentapeptide murein units (uncrosslinked, middle of chain) → 2 D-Alanine + Three disacharide linked murein units (pentapeptide crosslinked tetrapeptide (A2pm->D-ala) tetrapeptide corsslinked tetrapeptide (A2pm->D-ala)) (middle of chain) | periplasm | - | WP_070725301.1 or WP_092648065.1 | -
Murein D,D-carboxypeptidase (murein5px4px4p) (periplasm) | H2O + Three disacharide linked murein units (pentapeptide crosslinked tetrapeptide (A2pm->D-ala) tetrapeptide corsslinked tetrapeptide (A2pm->D-ala)) (middle of chain) → D-Alanine + Three disacharide linked murein units (tetrapeptide crosslinked tetrapeptide (A2pm->D-ala) & tetrapeptide corsslinked tetrapeptide (A2pm->D-ala)) (middle of chain) | periplasm | 3.4.16.4 | WP_092648776.1 or WP_092649144.1 | -

Genes: WP_070725301.1, WP_092648065.1, WP_092648776.1, WP_092649144.1, WP_092648469.1, WP_092649027.1, WP_092648033.1